Pathway: Butanoate metabolism - Stutzerimonas stutzeri A1501
KEGG pathway psa00650
Organism: Stutzerimonas stutzeri A1501 (Prokaryotes > Bacteria > other Gammaproteobacteria > Stutzerimonas)
Projected from a reference pathway through KEGG orthologs, so not all of it need apply to this organism.
Class: Metabolism > Carbohydrate metabolism

Ketone body biosynthesis, acetyl-CoA => acetoacetate/3-hydroxybutyrate/acetone (module M00088, partly present):
1) Acetyl-CoA <=> Acetoacetyl-CoA. 2 Acetyl-CoA <=> CoA + Acetoacetyl-CoA (R00238, EC 2.3.1.9). Catalysed by acetyl-CoA C-acetyltransferase: phaA (PST_0684), fadAx (PST_1916), PST_3220.
2) Acetoacetyl-CoA + Acetyl-CoA => (S)-3-Hydroxy-3-methylglutaryl-CoA. Reaction R01978. No gene is listed for this step.
3) (S)-3-Hydroxy-3-methylglutaryl-CoA => Acetoacetate + Acetyl-CoA. (S)-3-Hydroxy-3-methylglutaryl-CoA <=> Acetyl-CoA + Acetoacetate (R01360, EC 4.1.3.4). Catalysed by hydroxymethylglutaryl-CoA lyase: mvaB (PST_1716), PST_3217.
4) Acetoacetate <=> (R)-3-Hydroxybutanoate. (R)-3-Hydroxybutanoate + NAD+ <=> Acetoacetate + NADH + H+ (R01361, EC 1.1.1.30). Catalysed by 3-hydroxybutyrate dehydrogenase: PST_0861, PST_2001.
5) From the product of step 3: Acetoacetate => Acetone. Reaction R01366. No gene is listed for this step.

Further reactions:
  4-Aminobutanoate <=> Succinate semialdehyde. 4-Aminobutanoate + 2-Oxoglutarate <=> Succinate semialdehyde + L-Glutamate (R01648, EC 2.6.1.19). Catalysed by 5-aminovalerate/4-aminobutyrate aminotransferase: gabT (PST_0741).
  Succinate semialdehyde => Succinate. Succinate semialdehyde + NAD+ + H2O <=> Succinate + NADH + H+ (R00713, EC 1.2.1.16). Catalysed by succinate-semialdehyde dehydrogenase / glutarate-semialdehyde dehydrogenase: gabD-2 (PST_0096), gabD-1 (PST_0740).
  Succinate semialdehyde => Succinate. Succinate semialdehyde + NADP+ + H2O <=> Succinate + NADPH + H+ (R00714, EC 1.2.1.16, 1.2.1.79). Catalysed by succinate-semialdehyde dehydrogenase / glutarate-semialdehyde dehydrogenase: gabD-2, gabD-1.
  Acetoacetate <=> Acetoacetyl-CoA. Succinyl-CoA + Acetoacetate <=> Succinate + Acetoacetyl-CoA (R00410, EC 2.8.3.5). Catalysed by 3-oxoacid CoA-transferase subunit A: PST_3218; 3-oxoacid CoA-transferase subunit B: PST_3219.
  Succinate <=> Fumarate. Quinone + Succinate <=> Hydroquinone + Fumarate (R02164, EC 1.3.5.1). Catalysed by succinate dehydrogenase flavoprotein subunit: sdhA (PST_1873); succinate dehydrogenase iron-sulfur subunit: sdhB (PST_1874); succinate dehydrogenase cytochrome b subunit: sdhC (PST_1871); succinate dehydrogenase membrane anchor subunit: sdhD (PST_1872).
  Pyruvate => (S)-2-Acetolactate. (S)-2-Acetolactate + CO2 <=> 2 Pyruvate (R00226, EC 2.2.1.6). Catalysed by acetolactate synthase I/II/III large subunit: ilvI (PST_3258); acetolactate synthase I/III small subunit: ilvH (PST_3257).
  (R)-Acetoin <=> (R,R)-Butane-2,3-diol. (R,R)-Butane-2,3-diol + NAD+ <=> (R)-Acetoin + NADH + H+ (R02946, EC 1.1.1.4). Catalysed by alcohol / (R,R)-butanediol / aldehyde dehydrogenase: PST_3803.
  Butanoyl-CoA => Crotonoyl-CoA. Butanoyl-CoA + FAD <=> FADH2 + Crotonoyl-CoA (R01175, EC 1.3.8.1). Catalysed by butyryl-CoA dehydrogenase: PST_1917.
  Crotonoyl-CoA <=> (S)-3-Hydroxybutanoyl-CoA. (S)-3-Hydroxybutanoyl-CoA <=> Crotonoyl-CoA + H2O (R03026, EC 4.2.1.17). Catalysed by enoyl-CoA hydratase: fadB1x (PST_1925); 3-hydroxyacyl-CoA dehydrogenase / enoyl-CoA hydratase / 3-hydroxybutyryl-CoA epimerase / enoyl-CoA isomerase: faoA (PST_1726).
  (S)-3-Hydroxybutanoyl-CoA <=> Acetoacetyl-CoA. (S)-3-Hydroxybutanoyl-CoA + NAD+ <=> Acetoacetyl-CoA + NADH + H+ (R01975, EC 1.1.1.35). Catalysed by 3-hydroxyacyl-CoA dehydrogenase / enoyl-CoA hydratase / 3-hydroxybutyryl-CoA epimerase / enoyl-CoA isomerase: faoA; 3-hydroxyacyl-CoA dehydrogenase: PST_0099.
  (S)-3-Hydroxybutanoyl-CoA <=> Acetoacetyl-CoA. (S)-3-Hydroxybutanoyl-CoA + NADP+ <=> Acetoacetyl-CoA + NADPH + H+ (R01976, EC 1.1.1.157). Catalysed by 3-hydroxybutyryl-CoA dehydrogenase: paaC (PST_0476).
  (S)-3-Hydroxybutanoyl-CoA <=> (R)-3-Hydroxybutanoyl-CoA (R03276, EC 5.1.2.3). Catalysed by 3-hydroxyacyl-CoA dehydrogenase / enoyl-CoA hydratase / 3-hydroxybutyryl-CoA epimerase / enoyl-CoA isomerase: faoA.
  (R)-3-Hydroxybutanoyl-CoA <=> Acetoacetyl-CoA. (R)-3-Hydroxybutanoyl-CoA + NADP+ <=> Acetoacetyl-CoA + NADPH + H+ (R01977, EC 1.1.1.36). Catalysed by acetoacetyl-CoA reductase: phaB (PST_0685).
  (R)-3-Hydroxybutanoyl-CoA <=> Crotonoyl-CoA. (R)-3-Hydroxybutanoyl-CoA <=> Crotonoyl-CoA + H2O (R03027, EC 4.2.1.55). Catalysed by 3-hydroxybutyryl-CoA dehydratase: phaJ1 (PST_2962).
  (R)-3-Hydroxybutanoyl-CoA <=> Poly-beta-hydroxybutyrate. n (R)-3-Hydroxybutanoyl-CoA <=> Poly-beta-hydroxybutyrate + n CoA (R04254, EC 2.3.1.304). Catalysed by poly[(R)-3-hydroxyalkanoate] polymerase subunit PhaC: phaC (PST_0683).
  2-Hydroxyglutarate <=> 2-Hydroxyglutaryl-CoA. Acetyl-CoA + 2-Hydroxyglutarate <=> Acetate + 2-Hydroxyglutaryl-CoA (R04000, EC 2.8.3.12). Catalysed by glutaconate CoA-transferase, subunit A: pcaI (PST_1254); glutaconate CoA-transferase, subunit B: pcaJ (PST_1255).
  Glutaconyl-1-CoA => Crotonoyl-CoA. Glutaconyl-1-CoA <=> Crotonoyl-CoA + CO2 (R03028, EC 1.3.8.6, 7.2.4.5). Catalysed by carboxybiotin decarboxylase: PST_1378.
  Succinyl-CoA <=> Succinate. Succinyl-CoA + Acetate <=> Acetyl-CoA + Succinate (R10343, EC 2.8.3.18). Catalysed by succinyl-CoA:acetate CoA-transferase: PST_2797.
